One subsystem of GintestinalisAssemblageBGS_B (maureencarey/paradigm), a genome-scale metabolic model of an organism or community that the file does not name: 6 reactions and 2 genes.
The model file names no subsystems; reactions are grouped by the subsystem or pathway that their identifiers have in BiGG, VMH, KEGG or MetaCyc, so a group may be only a fragment of its pathway.

1. Aldehyde dehydrogenase  isobutyl alcohol  NAD, EC 1.1.1.1
   2 methylpropanal + H+ + Nicotinamide adenine dinucleotide - reduced → Isobutyl alcohol + Nicotinamide adenine dinucleotide  (cytosol)
   Genes: GSB_3593-t26_1-p1

2. Aldehyde dehydrogenase  tryptophol  NAD, EC 1.1.1.190
   H+ + Indole 3 acetaldehyde + Nicotinamide adenine dinucleotide - reduced → Indole 3 ethanol + Nicotinamide adenine dinucleotide  (cytosol)
   Genes: GSB_3593-t26_1-p1

3. Aldehyde dehydrogenase  2 methylbutanol  NAD, EC 1.1.1.1
   2 methylbutyraldehyde + H+ + Nicotinamide adenine dinucleotide - reduced → 2 methyl 1 butanol + Nicotinamide adenine dinucleotide  (cytosol)
   Genes: GSB_3593-t26_1-p1

4. Aldehyde dehydrogenase  2 methylbutanol  NADP, EC 1.1.1.2, 1.1.1.21
   2 methylbutyraldehyde + H+ + Nicotinamide adenine dinucleotide phosphate - reduced → 2 methyl 1 butanol + Nicotinamide adenine dinucleotide phosphate  (cytosol)
   Genes: GSB_7260-t26_1-p1

5. Aldehyde dehydrogenase  isoamyl alcohol  NAD, EC 1.1.1.1, 1.1.1.265
   3 Methylbutanal + H+ + Nicotinamide adenine dinucleotide - reduced → Isoamyl alcohol + Nicotinamide adenine dinucleotide  (cytosol)
   Genes: GSB_3593-t26_1-p1

6. Aldehyde dehydrogenase  2 phenylethanol  NAD, EC 1.1.1.1, 1.1.1.90
   H+ + Nicotinamide adenine dinucleotide - reduced + Phenylacetaldehyde → 2 phenylethanol + Nicotinamide adenine dinucleotide  (cytosol)
   Genes: GSB_3593-t26_1-p1

Subsystem: Complex Alcohol Metabolism